bsubtilis (hollowjellyfish0405/GEM-Analysis-gapseq-AlphaGEM-Zebrafish): D-galactose detoxification
Organism: an organism or community that the file does not name
7 reactions and 3 genes.

1. UDPglucose 4-epimerase, EC 5.1.3.2
   UDP-glucose ⇌ UDP-galactose  (cytosol)
   Genes: sp_P55180_P55180
   MetaNetX MNXR105057

2. UTP:alpha-D-galactose-1-phosphate uridylyltransferase, EC 2.7.7.64, 2.7.7.10
   UTP + D-Galactose 1-phosphate ⇌ PPi + UDP-galactose  (cytosol)
   Genes: sp_P39575_P39575
   KEGG R00502; MetaNetX MNXR100014

3. UDP-N-acetyl-D-glucosamine 4-epimerase, EC 5.1.3.7
   UDP-N-acetylglucosamine ⇌ UDP-N-acetyl-D-galactosamine  (cytosol)
   Genes: sp_P55180_P55180
   KEGG R00418; MetaNetX MNXR105027

4. ATP:D-galactose 1-phosphotransferase, EC 2.7.1.6
   ATP + Galactose → H+ + ADP + D-Galactose 1-phosphate  (cytosol)
   Genes: sp_P39574_P39574
   KEGG R01092; MetaNetX MNXR99985

5. dTDPglucose 4-epimerase, EC 5.1.3.2
   dTDPglucose ⇌ dTDP-galactose  (cytosol)
   Genes: sp_P55180_P55180
   KEGG R02984; MetaNetX MNXR107867

6. ATP:D-galactose 1-phosphotransferase, EC 2.7.1.6
   ATP + beta D-Galactose → H+ + ADP + D-Galactose 1-phosphate  (cytosol)
   Genes: sp_P39574_P39574

7. ATP:D-galactose 1-phosphotransferase, EC 2.7.1.6
   ATP + alpha-D-Galactose → H+ + ADP + D-Galactose 1-phosphate  (cytosol)
   Genes: sp_P39574_P39574

Genes: sp_P55180_P55180, sp_P39575_P39575, sp_P39574_P39574